# Proteasome - Arthrobacter sp. UKPF54-2
KEGG pathway artu03050
Organism: Arthrobacter sp. UKPF54-2 (Prokaryotes > Bacteria > Actinomycetota > Arthrobacter)
Genes are placed on KEGG's reference pathway by orthology. The organism may not use every step.
Only part of this genome's gene assignments is listed here.
Class: Genetic Information Processing > Folding, sorting and degradation

Genes
  prcA (E7Y32_13515): proteasome alpha subunit [K03432; EC 3.4.25.1]
  prcB (E7Y32_13520): proteasome beta subunit [K03433; EC 3.4.25.1]
  arc (E7Y32_13535): proteasome-associated ATPase [K13527]
